Published model STM_v1_0: Transport, Inner Membrane (part 2 of 2)
Organism: Salmonella enterica subsp. enterica serovar Typhimurium str. LT2
299 reactions and 197 genes.
The model file names no subsystems; reactions are grouped by the subsystem or pathway that their identifiers have in BiGG, VMH, KEGG or MetaCyc, so a group may be only a fragment of its pathway.

156. Orotate transport via proton symport 2 H  periplasm (OROTt2_2pp)
   2 H [periplasm] + Orotate [periplasm] => 2 H [cytosol] + Orotate [cytosol]
   Genes: dctA [STM3614]

157. Oxaloacetate transport via proton symport 2 H  periplasm (OAAt2_2pp)
   2 H [periplasm] + Oxaloacetate [periplasm] => 2 H [cytosol] + Oxaloacetate [cytosol]
   Genes: dctA [STM3614]

158. phosphatidate transport via ABC system n C120 periplasm (PA120abcpp)
   ATP [cytosol] + H2O [cytosol] + 1-2-didodecanoyl-sn-glycerol-3-phosphate [cytosol] => ADP [cytosol] + H [cytosol] + 1-2-didodecanoyl-sn-glycerol-3-phosphate [periplasm] + Phosphate [cytosol]
   Genes: msbA [STM0984]

159. phosphatidate transport via ABC system n C140 periplasm (PA140abcpp)
   ATP [cytosol] + H2O [cytosol] + 1-2-ditetradecanoyl-sn-glycerol-3-phosphate [cytosol] => ADP [cytosol] + H [cytosol] + 1-2-ditetradecanoyl-sn-glycerol-3-phosphate [periplasm] + Phosphate [cytosol]
   Genes: msbA [STM0984]

160. phosphatidate transport via ABC system n C141 periplasm (PA141abcpp)
   ATP [cytosol] + H2O [cytosol] + 1-2-ditetradec-7-enoyl-sn-glycerol-3-phosphate [cytosol] => ADP [cytosol] + H [cytosol] + 1-2-ditetradec-7-enoyl-sn-glycerol-3-phosphate [periplasm] + Phosphate [cytosol]
   Genes: msbA [STM0984]

161. phosphatidate transport via ABC system n C160 periplasm (PA160abcpp)
   ATP [cytosol] + H2O [cytosol] + 1-2-dihexadecanoyl-sn-glycerol-3-phosphate [cytosol] => ADP [cytosol] + H [cytosol] + 1-2-dihexadecanoyl-sn-glycerol-3-phosphate [periplasm] + Phosphate [cytosol]
   Genes: msbA [STM0984]

162. phosphatidate transport via ABC system n C161 periplasm (PA161abcpp)
   ATP [cytosol] + H2O [cytosol] + 1-2-dihexadec-9-enoyl-sn-glycerol-3-phosphate [cytosol] => ADP [cytosol] + H [cytosol] + 1-2-dihexadec-9-enoyl-sn-glycerol-3-phosphate [periplasm] + Phosphate [cytosol]
   Genes: msbA [STM0984]

163. phosphatidate transport via ABC system n C180 periplasm (PA180abcpp)
   ATP [cytosol] + H2O [cytosol] + 1-2-dioctadecanoyl-sn-glycerol-3-phosphate [cytosol] => ADP [cytosol] + H [cytosol] + 1-2-dioctadecanoyl-sn-glycerol-3-phosphate [periplasm] + Phosphate [cytosol]
   Genes: msbA [STM0984]

164. phosphatidate transport via ABC system n C181 periplasm (PA181abcpp)
   ATP [cytosol] + H2O [cytosol] + 1-2-dioctadec-11-enoyl-sn-glycerol-3-phosphate [cytosol] => ADP [cytosol] + H [cytosol] + 1-2-dioctadec-11-enoyl-sn-glycerol-3-phosphate [periplasm] + Phosphate [cytosol]
   Genes: msbA [STM0984]

165. phenylacetaldehyde reversible transport via proton symport periplasm (PACALDt2rpp)
   H [periplasm] + Phenylacetaldehyde [periplasm] <=> H [cytosol] + Phenylacetaldehyde [cytosol]

166. phosphatidylethanolamine transport via ABC system n C120 periplasm (PE120abcpp)
   ATP [cytosol] + H2O [cytosol] + phosphatidylethanolamine-didodecanoyl-n-C120 [cytosol] => ADP [cytosol] + H [cytosol] + phosphatidylethanolamine-didodecanoyl-n-C120 [periplasm] + Phosphate [cytosol]
   Genes: msbA [STM0984]

167. phosphatidylethanolamine transport via ABC system n C140 periplasm (PE140abcpp)
   ATP [cytosol] + H2O [cytosol] + phosphatidylethanolamine-ditetradecanoyl-n-C140 [cytosol] => ADP [cytosol] + H [cytosol] + phosphatidylethanolamine-ditetradecanoyl-n-C140 [periplasm] + Phosphate [cytosol]
   Genes: msbA [STM0984]

168. phosphatidylethanolamine transport via ABC system n C141 periplasm (PE141abcpp)
   ATP [cytosol] + H2O [cytosol] + phosphatidylethanolamine-ditetradec-7-enoyl-n-C141 [cytosol] => ADP [cytosol] + H [cytosol] + phosphatidylethanolamine-ditetradec-7-enoyl-n-C141 [periplasm] + Phosphate [cytosol]
   Genes: msbA [STM0984]

169. phosphatidylethanolamine transport via ABC system n C160 periplasm (PE160abcpp)
   ATP [cytosol] + H2O [cytosol] + phosphatidylethanolamine-dihexadecanoyl-n-C160 [cytosol] => ADP [cytosol] + H [cytosol] + phosphatidylethanolamine-dihexadecanoyl-n-C160 [periplasm] + Phosphate [cytosol]
   Genes: msbA [STM0984]

170. phosphatidylethanolamine transport via ABC system n C161 periplasm (PE161abcpp)
   ATP [cytosol] + H2O [cytosol] + phosphatidylethanolamine-dihexadec-9enoyl-n-C161 [cytosol] => ADP [cytosol] + H [cytosol] + phosphatidylethanolamine-dihexadec-9enoyl-n-C161 [periplasm] + Phosphate [cytosol]
   Genes: msbA [STM0984]

171. phosphatidylethanolamine transport via ABC system n C180 periplasm (PE180abcpp)
   ATP [cytosol] + H2O [cytosol] + phosphatidylethanolamine-dioctadecanoyl-n-C180 [cytosol] => ADP [cytosol] + H [cytosol] + phosphatidylethanolamine-dioctadecanoyl-n-C180 [periplasm] + Phosphate [cytosol]
   Genes: msbA [STM0984]

172. phosphatidylethanolamine transport via ABC system n C181 periplasm (PE181abcpp)
   ATP [cytosol] + H2O [cytosol] + phosphatidylethanolamine-dioctadec-11-enoyl-n-C181 [cytosol] => ADP [cytosol] + H [cytosol] + phosphatidylethanolamine-dioctadec-11-enoyl-n-C181 [periplasm] + Phosphate [cytosol]
   Genes: msbA [STM0984]

173. phosphatidylglycerol transport via ABC system n C120 periplasm (PG120abcpp)
   ATP [cytosol] + H2O [cytosol] + Phosphatidylglycerol-didodecanoyl-n-C120 [cytosol] => ADP [cytosol] + H [cytosol] + Phosphatidylglycerol-didodecanoyl-n-C120 [periplasm] + Phosphate [cytosol]
   Genes: msbA [STM0984]

174. phosphatidylglycerol transport via ABC system n C140 periplasm (PG140abcpp)
   ATP [cytosol] + H2O [cytosol] + Phosphatidylglycerol-ditetradecanoyl-n-C140 [cytosol] => ADP [cytosol] + H [cytosol] + Phosphatidylglycerol-ditetradecanoyl-n-C140 [periplasm] + Phosphate [cytosol]
   Genes: msbA [STM0984]

175. phosphatidylglycerol transport via ABC system n C141 periplasm (PG141abcpp)
   ATP [cytosol] + H2O [cytosol] + Phosphatidylglycerol-ditetradec-7-enoyl-n-C141 [cytosol] => ADP [cytosol] + H [cytosol] + Phosphatidylglycerol-ditetradec-7-enoyl-n-C141 [periplasm] + Phosphate [cytosol]
   Genes: msbA [STM0984]

176. phosphatidylglycerol transport via ABC system n C160 periplasm (PG160abcpp)
   ATP [cytosol] + H2O [cytosol] + Phosphatidylglycerol-dihexadecanoyl-n-C160 [cytosol] => ADP [cytosol] + H [cytosol] + Phosphatidylglycerol-dihexadecanoyl-n-C160 [periplasm] + Phosphate [cytosol]
   Genes: msbA [STM0984]

177. phosphatidylglycerol transport via ABC system n C161 periplasm (PG161abcpp)
   ATP [cytosol] + H2O [cytosol] + Phosphatidylglycerol-dihexadec-9-enoyl-n-C161 [cytosol] => ADP [cytosol] + H [cytosol] + Phosphatidylglycerol-dihexadec-9-enoyl-n-C161 [periplasm] + Phosphate [cytosol]
   Genes: msbA [STM0984]

178. phosphatidylglycerol transport via ABC system n C180 periplasm (PG180abcpp)
   ATP [cytosol] + H2O [cytosol] + Phosphatidylglycerol-dioctadecanoyl-n-C180 [cytosol] => ADP [cytosol] + H [cytosol] + Phosphatidylglycerol-dioctadecanoyl-n-C180 [periplasm] + Phosphate [cytosol]
   Genes: msbA [STM0984]

179. phosphatidylglycerol transport via ABC system n C181 periplasm (PG181abcpp)
   ATP [cytosol] + H2O [cytosol] + Phosphatidylglycerol-dioctadec-11-enoyl-n-C181 [cytosol] => ADP [cytosol] + H [cytosol] + Phosphatidylglycerol-dioctadec-11-enoyl-n-C181 [periplasm] + Phosphate [cytosol]
   Genes: msbA [STM0984]

180. phosphatidylglycerophosphate transport via ABC system n C120 periplasm (PGP120abcpp)
   ATP [cytosol] + H2O [cytosol] + Phosphatidylglycerophosphate-didodecanoyl-n-C120 [cytosol] => ADP [cytosol] + H [cytosol] + Phosphatidylglycerophosphate-didodecanoyl-n-C120 [periplasm] + Phosphate [cytosol]
   Genes: msbA [STM0984]

181. phosphatidylglycerophosphate transport via ABC system n C140 periplasm (PGP140abcpp)
   ATP [cytosol] + H2O [cytosol] + Phosphatidylglycerophosphate-ditetradecanoyl-n-C140 [cytosol] => ADP [cytosol] + H [cytosol] + Phosphatidylglycerophosphate-ditetradecanoyl-n-C140 [periplasm] + Phosphate [cytosol]
   Genes: msbA [STM0984]

182. phosphatidylglycerophosphate transport via ABC system n C141 periplasm (PGP141abcpp)
   ATP [cytosol] + H2O [cytosol] + Phosphatidylglycerophosphate-ditetradec-7-enoyl-n-C141 [cytosol] => ADP [cytosol] + H [cytosol] + Phosphatidylglycerophosphate-ditetradec-7-enoyl-n-C141 [periplasm] + Phosphate [cytosol]
   Genes: msbA [STM0984]

183. phosphatidylglycerophosphate transport via ABC system n C160 periplasm (PGP160abcpp)
   ATP [cytosol] + H2O [cytosol] + Phosphatidylglycerophosphate-dihexadecanoyl-n-C160 [cytosol] => ADP [cytosol] + H [cytosol] + Phosphatidylglycerophosphate-dihexadecanoyl-n-C160 [periplasm] + Phosphate [cytosol]
   Genes: msbA [STM0984]

184. phosphatidylglycerophosphate transport via ABC system n C161 periplasm (PGP161abcpp)
   ATP [cytosol] + H2O [cytosol] + Phosphatidylglycerophosphate-dihexadec-9-enoyl-n-C161 [cytosol] => ADP [cytosol] + H [cytosol] + Phosphatidylglycerophosphate-dihexadec-9-enoyl-n-C161 [periplasm] + Phosphate [cytosol]
   Genes: msbA [STM0984]

185. phosphatidylglycerophosphate transport via ABC system n C180 periplasm (PGP180abcpp)
   ATP [cytosol] + H2O [cytosol] + Phosphatidylglycerophosphate-dioctadecanoyl-n-C180 [cytosol] => ADP [cytosol] + H [cytosol] + Phosphatidylglycerophosphate-dioctadecanoyl-n-C180 [periplasm] + Phosphate [cytosol]
   Genes: msbA [STM0984]

186. phosphatidylglycerophosphate transport via ABC system n C181 periplasm (PGP181abcpp)
   ATP [cytosol] + H2O [cytosol] + Phosphatidylglycerophosphate-dioctadec-11-enoyl-n-C181 [cytosol] => ADP [cytosol] + H [cytosol] + Phosphatidylglycerophosphate-dioctadec-11-enoyl-n-C181 [periplasm] + Phosphate [cytosol]
   Genes: msbA [STM0984]

187. protoheme transport via ABC system periplasm (PHEMEabcpp), EC 3.6.3.41
   ATP [cytosol] + H2O [cytosol] + Protoheme [cytosol] => ADP [cytosol] + H [cytosol] + Protoheme [periplasm] + Phosphate [cytosol]
   Genes: ccmA [STM2254] and ccmB [STM2253] and ccmC [STM2252]

188. L phenylalanine reversible transport via proton symport periplasm (PHEt2rpp)
   H [periplasm] + L-Phenylalanine [periplasm] <=> H [cytosol] + L-Phenylalanine [cytosol]
   Genes: pheP [STM0568] or aroP [STM0150]

189. Pantothenate sodium symporter periplasm (PNTOt4pp)
   Sodium [periplasm] + R-Pantothenate [periplasm] => Sodium [cytosol] + R-Pantothenate [cytosol]
   Genes: panF [STM3382]

190. propanal transport via channel periplasm (PPALtpp)
   Propanal [cytosol] <=> Propanal [periplasm]

191. NaPropionate symporter periplasm (PPAt4pp)
   Sodium [periplasm] + Propionate-n-C30 [periplasm] => Sodium [cytosol] + Propionate-n-C30 [cytosol]
   Genes: putP [STM1125]

192. 3 phenylpropionate transport via proton symport reversible periplasm (PPPNt2rpp)
   H [periplasm] + Phenylpropanoate [periplasm] <=> H [cytosol] + Phenylpropanoate [cytosol]
   Genes: hcaT [STM2554]

193. L Prolinylglycine Pro Gly transport via ABC system periplasm (PROGLYabcpp)
   ATP [cytosol] + H2O [cytosol] + L-Prolinylglycine [periplasm] => ADP [cytosol] + H [cytosol] + Phosphate [cytosol] + L-Prolinylglycine [cytosol]
   Genes: dppA [STM3630] and dppB [STM3629] and dppC [STM3628] and dppD [STM3627] and dppF [STM3626]

194. L proline transport via ABC system periplasm (PROabcpp)
   ATP [cytosol] + H2O [cytosol] + L-Proline [periplasm] => ADP [cytosol] + H [cytosol] + Phosphate [cytosol] + L-Proline [cytosol]
   Genes: proV [STM2809] and proW [STM2810] and proX [STM2811]

195. NaProline L symporter periplasm (PROt4pp)
   Sodium [periplasm] + L-Proline [periplasm] => Sodium [cytosol] + L-Proline [cytosol]
   Genes: putP [STM1125]

196. putrescine transport via ABC system periplasm (PTRCabcpp), EC 3.6.3.31
   ATP [cytosol] + H2O [cytosol] + Putrescine [periplasm] => ADP [cytosol] + H [cytosol] + Phosphate [cytosol] + Putrescine [cytosol]
   Genes: (potF [STM0877] and potG [STM0878] and potH [STM0879] and potI [STM0880]) or (potA [STM1226] and potB [STM1225] and potC [STM1223] and potD [STM1222])

197. putrescineornithine antiporter periplasm (PTRCORNt7pp)
   Ornithine [cytosol] + Putrescine [periplasm] <=> Ornithine [periplasm] + Putrescine [cytosol]
   Genes: potE [STM0700]

198. arginineornithine antiporter periplasm (ARGORNt7pp)
   L-Arginine [periplasm] + Ornithine [cytosol] <=> L-Arginine [cytosol] + Ornithine [periplasm]
   Genes: ydgI [STM1477]

199. Arginineagmatine antiport periplasm (ARGAGMt7pp)
   Agmatine [cytosol] + L-Arginine [periplasm] <=> Agmatine [periplasm] + L-Arginine [cytosol]
   Genes: yjdE [STM4294]

200. L arginine transport out via proton antiport cytoplasm to periplasm (ARGt3pp)
   L-Arginine [cytosol] + H [periplasm] => L-Arginine [periplasm] + H [cytosol]
   Genes: yggA [STM3066]

201. L arginine transport via ABC system periplasm (ARGabcpp), EC 3.6.3.21
   L-Arginine [periplasm] + ATP [cytosol] + H2O [cytosol] => ADP [cytosol] + L-Arginine [cytosol] + H [cytosol] + Phosphate [cytosol]
   Genes: (argT [STM2355] and hisM [STM2352] and hisP [STM2351] and hisQ [STM2353]) or (artI [STM0890] and artJ [STM0887] and artM [STM0888] and artP [STM0891] and artQ [STM0889])

202. ornithine transport via ABC system periplasm (ORNabcpp), EC 3.6.3.21
   ATP [cytosol] + H2O [cytosol] + Ornithine [periplasm] => ADP [cytosol] + H [cytosol] + Ornithine [cytosol] + Phosphate [cytosol]
   Genes: argT [STM2355] and hisM [STM2352] and hisP [STM2351] and hisQ [STM2353]

203. putrescine transport in via proton symport (PTRCt2pp)
   H [periplasm] + Putrescine [periplasm] => H [cytosol] + Putrescine [cytosol]
   Genes: potE [STM0700]

204. pyruvate reversible transport via proton symport periplasm (PYRt2rpp)
   H [periplasm] + Pyruvate [periplasm] <=> H [cytosol] + Pyruvate [cytosol]

205. D ribose transport via ABC system periplasm (RIBabcpp), EC 3.6.3.17
   ATP [cytosol] + H2O [cytosol] + D-Ribose [periplasm] => ADP [cytosol] + H [cytosol] + Phosphate [cytosol] + D-Ribose [cytosol]
   Genes: rbsA [STM3882] and rbsB [STM3884] and rbsC [STM3883] and rbsD [STM3881]

206. L rhamnose transport via proton symport periplasm (RMNtpp)
   H [periplasm] + L-Rhamnose [periplasm] => H [cytosol] + L-Rhamnose [cytosol]
   Genes: rhaT [STM4050]

207. L serine reversible transport via proton symport periplasm (SERt2rpp)
   H [periplasm] + L-Serine [periplasm] <=> H [cytosol] + L-Serine [cytosol]
   Genes: sdaC [STM2970] or tdcC [STM3243]

208. L serine via sodium symport periplasm (SERt4pp)
   Sodium [periplasm] + L-Serine [periplasm] => Sodium [cytosol] + L-Serine [cytosol]
   Genes: ygjU [STM3225]

209. spermidine transport via ABC system periplasm (SPMDabcpp), EC 3.6.3.31
   ATP [cytosol] + H2O [cytosol] + Spermidine [periplasm] => ADP [cytosol] + H [cytosol] + Phosphate [cytosol] + Spermidine [cytosol]
   Genes: potA [STM1226] and potB [STM1225] and potC [STM1223] and potD [STM1222]

210. thioldisulfide reductase DsbC (TDSR1)
   protein-disulfide-isomerase-II-oxidized [periplasm] + fused-thioldisulfide-interchange-protein-reduced [cytosol] => protein-disulfide-isomerase-II-reduced [periplasm] + fused-thioldisulfide-interchange-protein-oxidized [cytosol]
   Genes: dsbC [STM3043] and dsbD [STM4323]

211. thioldisulfide reductase DsbG (TDSR2)
   fused-thioldisulfide-interchange-protein-reduced [cytosol] + periplasmic-disulfide-isomerasethiol-disulphide-oxidase-oxidized [periplasm] => fused-thioldisulfide-interchange-protein-oxidized [cytosol] + periplasmic-disulfide-isomerasethiol-disulphide-oxidase-reduced [periplasm]
   Genes: dsbD [STM4323] and dsbG [STM0607]

212. thymidine transport in via proton symport periplasm (THMDt2pp)
   H [periplasm] + Thymidine [periplasm] => H [cytosol] + Thymidine [cytosol]
   Genes: nupG [STM3113] or nupC [STM2409]

213. thiamine transport via ABC system periplasm (THMabcpp)
   ATP [cytosol] + H2O [cytosol] + Thiamin [periplasm] => ADP [cytosol] + H [cytosol] + Phosphate [cytosol] + Thiamin [cytosol]
   Genes: tbpA [STM0108] and yabK [STM0107] and yabJ [STM0106]

214. thymine transport out via proton antiport periplasm (THYMt3pp)
   H [periplasm] + Thymine [cytosol] => H [cytosol] + Thymine [periplasm]

215. L tryptophan reversible transport via proton symport periplasm (TRPt2rpp)
   H [periplasm] + L-Tryptophan [periplasm] <=> H [cytosol] + L-Tryptophan [cytosol]
   Genes: aroP [STM0150] or mtr [STM3279]

216. L tyrosine reversible transport via proton symport periplasm (TYRt2rpp)
   H [periplasm] + L-Tyrosine [periplasm] <=> H [cytosol] + L-Tyrosine [cytosol]
   Genes: tyrP [STM1937] or aroP [STM0150] or pheP [STM0568]

217. uracil transport in via proton symport periplasm (URAt2pp)
   H [periplasm] + Uracil [periplasm] => H [cytosol] + Uracil [cytosol]
   Genes: uraA [STM2497]

218. Urea transport via facilitate diffusion periplasm (UREAtpp)
   Urea [periplasm] <=> Urea [cytosol]
   Genes: glpF [STM4087]

219. uridine transport in via proton symport periplasm (URIt2pp)
   H [periplasm] + Uridine [periplasm] => H [cytosol] + Uridine [cytosol]
   Genes: nupG [STM3113] or nupC [STM2409]

220. L valine transport via ABC system periplasm (VALabcpp)
   ATP [cytosol] + H2O [cytosol] + L-Valine [periplasm] => ADP [cytosol] + H [cytosol] + Phosphate [cytosol] + L-Valine [cytosol]
   Genes: livF [STM3560] and livG [STM3561] and livH [STM3563] and livJ [STM3567] and livM [STM3562]

221. L valine reversible transport via proton symport periplasm (VALt2rpp)
   H [periplasm] + L-Valine [periplasm] <=> H [cytosol] + L-Valine [cytosol]
   Genes: brnQ [STM0399]

222. xanthine transport in via proton symport periplasm (XANt2pp)
   H [periplasm] + Xanthine [periplasm] => H [cytosol] + Xanthine [cytosol]
   Genes: yicE [STM3747]

223. xanthine reversible transport periplasm (XANtpp)
   Xanthine [periplasm] <=> Xanthine [cytosol]

224. Xanthosine transport via proton symport periplasm (XTSNt2rpp)
   H [periplasm] + Xanthosine [periplasm] <=> H [cytosol] + Xanthosine [cytosol]
   Genes: xapB [STM2421]

225. L xylulose transport in via proton symport periplasm (XYLUt2pp)
   H [periplasm] + L-Xylulose [periplasm] => H [cytosol] + L-Xylulose [cytosol]
   Genes: yiaM [STM3671] and yiaN [STM3672] and yiaO [STM3673]

226. D xylose transport in via proton symport periplasm (XYLt2pp)
   H [periplasm] + D-Xylose [periplasm] => H [cytosol] + D-Xylose [cytosol]
   Genes: STM0042

227. AEP transport via ABC system periplasm (AEPabcpp)
   2-Aminoethylphosphonate [periplasm] + ATP [cytosol] + H2O [cytosol] => 2-Aminoethylphosphonate [cytosol] + ADP [cytosol] + H [cytosol] + Phosphate [cytosol]
   Genes: phnV [STM0426] and phnU [STM0427] and phnS [STM0429] and phnT [STM0428]

228. 4 hydroxyphenylacetate transport in via proton symport periplasm (4HOXPACt2pp)
   4-Hydroxyphenylacetate [periplasm] + H [periplasm] => 4-Hydroxyphenylacetate [cytosol] + H [cytosol]
   Genes: hpaX [STM1107]

229. Salmochelin S4 transport via ABC system periplasm (SALCHS4abcpp)
   ATP [cytosol] + H2O [cytosol] + Salmochelin-S4 [cytosol] => ADP [cytosol] + H [cytosol] + Phosphate [cytosol] + Salmochelin-S4 [periplasm]
   Genes: iroC [STM2774]

230. enterochelin transport2 via ABC system periplasm (FEENTER2tpp)
   ATP [cytosol] + Enterochelin [cytosol] + H2O [cytosol] => ADP [cytosol] + Enterochelin [periplasm] + H [cytosol] + Phosphate [cytosol]
   Genes: iroC [STM2774]

231. Salmochelin SX facilitated transport periplasm (SALCHSXtpp)
   Salmochelin-SX [periplasm] <=> Salmochelin-SX [cytosol]

232. cytosine transport in via proton symport periplasm (CSNt2pp)
   Cytosine [periplasm] + H [periplasm] => Cytosine [cytosol] + H [cytosol]
   Genes: STM3333

233. Citrate transport via sodium symport periplasm (CITt4pp)
   Citrate [periplasm] + 2 Sodium [periplasm] => Citrate [cytosol] + 2 Sodium [cytosol]
   Genes: STM0057

234. 2 dehydro 3 deoxy D gluconate transport via proton symport reversible periplasm (DDGLCNt2rpp)
   2-Dehydro-3-deoxy-D-gluconate [periplasm] + H [periplasm] <=> 2-Dehydro-3-deoxy-D-gluconate [cytosol] + H [cytosol]
   Genes: kdgT [STM0161]

235. Citrate transport periplasm (CITtupp)
   Citrate [periplasm] => Citrate [cytosol]
   Genes: STM2786 and STM2787 and STM2788

236. Isocitrate transport periplasm (ICITtupp)
   Isocitrate [periplasm] => Isocitrate [cytosol]
   Genes: STM2786 and STM2787 and STM2788

237. Cisaconitate transport periplasm (ACONCtupp)
   cis-Aconitate [periplasm] => cis-Aconitate [cytosol]
   Genes: STM2786 and STM2787 and STM2788

238. Aminoimidazole riboside facilitated transport periplasm (AIRStpp)
   Aminoimidazole-riboside [periplasm] <=> Aminoimidazole-riboside [cytosol]

239. residual atoms of reaction DMBZIDSYN facilitated transport periplasm (REMNANT1tpp)
   residual-atoms-of-reaction-DMBZIDSYN [periplasm] <=> residual-atoms-of-reaction-DMBZIDSYN [cytosol]

240. 3 Phospho D glycerate phosphate antiporter periplasm (3PGt6pp)
   3-Phospho-D-glycerate [periplasm] + Phosphate [cytosol] => 3-Phospho-D-glycerate [cytosol] + Phosphate [periplasm]
   Genes: pgtP [STM2399]

241. D Glycerate 2 phosphate phosphate antiporter periplasm (2PGt6pp)
   D-Glycerate-2-phosphate [periplasm] + Phosphate [cytosol] => D-Glycerate-2-phosphate [cytosol] + Phosphate [periplasm]
   Genes: pgtP [STM2399]

242. Phosphoenolpyruvate phosphate antiporter periplasm (PEPt6pp)
   Phosphoenolpyruvate [periplasm] + Phosphate [cytosol] => Phosphoenolpyruvate [cytosol] + Phosphate [periplasm]
   Genes: pgtP [STM2399]

243. N Acetyl D glucosamine transport via PEPPyr PTS  periplasm (ACGAptspp)
   N-Acetyl-D-glucosamine [periplasm] + Phosphoenolpyruvate [cytosol] => N-Acetyl-D-glucosamine-6-phosphate [cytosol] + Pyruvate [cytosol]
   Genes: (crr [STM2433] and ptsG [STM1203] and ptsH [STM2431] and ptsI [STM2432]) or (nagE [STM0685] and ptsH [STM2431] and ptsI [STM2432])

244. N acetyl D mannosamine transport via PTS  periplasm (ACMANAptspp)
   N-Acetyl-D-mannosamine [periplasm] + Phosphoenolpyruvate [cytosol] => N-Acetyl-D-mannosamine-6-phosphate [cytosol] + Pyruvate [cytosol]
   Genes: manX [STM1830] and manY [STM1831] and manZ [STM1832] and ptsH [STM2431] and ptsI [STM2432]

245. L ascorbate transport via PEPPyr PTS periplasm (ASCBptspp)
   L-Ascorbate [periplasm] + Phosphoenolpyruvate [cytosol] => L-ascorbate-6-phosphate [cytosol] + Pyruvate [cytosol]
   Genes: ptsH [STM2431] and ptsI [STM2432] and ptxA [STM4385] and sgaB [STM4384] and STM4383.S [STM4383_DOT_S]

246. Fructose transport via PEPPyr PTS f6p generating  periplasm (FRUpts2pp)
   D-Fructose [periplasm] + Phosphoenolpyruvate [cytosol] => D-Fructose-6-phosphate [cytosol] + Pyruvate [cytosol]
   Genes: manX [STM1830] and manY [STM1831] and manZ [STM1832] and ptsH [STM2431] and ptsI [STM2432]

247. D fructose transport via PEPPyr PTS periplasm (FRUptspp)
   D-Fructose [periplasm] + Phosphoenolpyruvate [cytosol] => D-Fructose-1-phosphate [cytosol] + Pyruvate [cytosol]
   Genes: fruA [STM2204] and fruF [STM2206] and ptsH [STM2431] and ptsI [STM2432]

248. D glucosamine transport via PEPPyr PTS periplasm (GAMptspp)
   D-Glucosamine [periplasm] + Phosphoenolpyruvate [cytosol] => D-Glucosamine-6-phosphate [cytosol] + Pyruvate [cytosol]
   Genes: manX [STM1830] and manY [STM1831] and manZ [STM1832] and ptsH [STM2431] and ptsI [STM2432]

249. D glucose transport via PEPPyr PTS periplasm (GLCptspp)
   D-Glucose [periplasm] + Phosphoenolpyruvate [cytosol] => D-Glucose-6-phosphate [cytosol] + Pyruvate [cytosol]
   Genes: (crr [STM2433] and ptsG [STM1203] and ptsH [STM2431] and ptsI [STM2432]) or (manX [STM1830] and manY [STM1831] and manZ [STM1832] and ptsH [STM2431] and ptsI [STM2432]) or (crr [STM2433] and malX [STM1465] and ptsH [STM2431] and ptsI [STM2432])

250. maltose transport via PEPPyr PTS periplasm (MALTptspp)
   Maltose [periplasm] + Phosphoenolpyruvate [cytosol] => Maltose-6-phosphate [cytosol] + Pyruvate [cytosol]
   Genes: crr [STM2433] and malX [STM1465] and ptsH [STM2431] and ptsI [STM2432]

251. D mannose transport via PEPPyr PTS periplasm (MANptspp)
   D-Mannose [periplasm] + Phosphoenolpyruvate [cytosol] => D-Mannose-6-phosphate [cytosol] + Pyruvate [cytosol]
   Genes: manX [STM1830] and manY [STM1831] and manZ [STM1832] and ptsH [STM2431] and ptsI [STM2432]

252. mannitol transport via PEPPyr PTS periplasm (MNLptspp)
   D-Mannitol [periplasm] + Phosphoenolpyruvate [cytosol] => D-Mannitol-1-phosphate [cytosol] + Pyruvate [cytosol]
   Genes: mtlA [STM3685] and ptsH [STM2431] and ptsI [STM2432]

253. D sorbitol transport via PEPPyr PTS periplasm (SBTptspp)
   Phosphoenolpyruvate [cytosol] + D-Sorbitol [periplasm] => Pyruvate [cytosol] + D-Sorbitol-6-phosphate [cytosol]
   Genes: ptsH [STM2431] and ptsI [STM2432] and srlA [STM2832] and slrB [STM2834] and srlE [STM2833]

254. trehalose transport via PEPPyr PTS periplasm (TREptspp), EC 2.7.1.69
   Phosphoenolpyruvate [cytosol] + Trehalose [periplasm] => Pyruvate [cytosol] + alpha-alpha-Trehalose-6-phosphate [cytosol]
   Genes: crr [STM2433] and ptsH [STM2431] and ptsI [STM2432] and treB [STM4454]

255. Galactitol transport via PEPPyr PTS periplasm (GALTptspp)
   Galactitol [periplasm] + Phosphoenolpyruvate [cytosol] => Galactitol-1-phosphate [cytosol] + Pyruvate [cytosol]
   Genes: STM3258 and STM3259 and STM3260 and ptsH [STM2431] and ptsI [STM2432]

256. D Tagatose transport via PEPPyr PTS periplasm (TAGptspp)
   Phosphoenolpyruvate [cytosol] + D-Tagatose [periplasm] => Pyruvate [cytosol] + D-Tagatose-1-phosphate [cytosol]
   Genes: STM3255 and STM3256 and ptsI [STM2432]

257. Tartrate facilitated transport periplasm (TARTRtpp)
   L-tartrate [periplasm] <=> L-tartrate [cytosol]

258. D Tartrate facilitated transport periplasm (TARTRDtpp)
   D-tartrate [periplasm] <=> D-tartrate [cytosol]
   Genes: STM3356

259. L asparate transport via proton symport 3 H  periplasm (ASPt2_3pp)
   L-Aspartate [periplasm] + 3 H [periplasm] => L-Aspartate [cytosol] + 3 H [cytosol]
   Genes: dcuA [STM4325] or dcuB [STM4301] or STM3599

260. Fumarate transport via proton symport 3 H  periplasm (FUMt2_3pp)
   Fumarate [periplasm] + 3 H [periplasm] => Fumarate [cytosol] + 3 H [cytosol]
   Genes: dcuA [STM4325] or dcuB [STM4301] or dcuC [STM0627] or STM3599

261. Malate transport via proton symport 3 H  periplasm (MALt2_3pp)
   3 H [periplasm] + L-Malate [periplasm] => 3 H [cytosol] + L-Malate [cytosol]
   Genes: dcuB [STM4301] or dcuA [STM4325] or STM3599

262. Ferrioxamine B fe transport via ABC system periplasm (FEROXBFEabcpp)
   ATP [cytosol] + Ferrioxamine-B-fe [periplasm] + H2O [cytosol] => ADP [cytosol] + Ferrioxamine-B-fe [cytosol] + H [cytosol] + Phosphate [cytosol]
   Genes: fhuB [STM0194] and fhuC [STM0192] and fhuD [STM0193]

263. Ferrioxamine E fe transport via ABC system periplasm (FEROXEFEabcpp)
   ATP [cytosol] + Ferrioxamine-E-fe [periplasm] + H2O [cytosol] => ADP [cytosol] + Ferrioxamine-E-fe [cytosol] + H [cytosol] + Phosphate [cytosol]
   Genes: fhuB [STM0194] and fhuC [STM0192] and fhuD [STM0193]

264. Ferrioxamine G fe transport via ABC system periplasm (FEROXGFEabcpp)
   ATP [cytosol] + Ferrioxamine-G-fe [periplasm] + H2O [cytosol] => ADP [cytosol] + Ferrioxamine-G-fe [cytosol] + H [cytosol] + Phosphate [cytosol]
   Genes: fhuB [STM0194] and fhuC [STM0192] and fhuD [STM0193]

265. Ferrioxamine B facilitated transport periplasm (FEROXBtpp)
   Ferrioxamine-B [periplasm] <=> Ferrioxamine-B [cytosol]

266. Ferrioxamine E facilitated transport periplasm (FEROXEtpp)
   Ferrioxamine-E [periplasm] <=> Ferrioxamine-E [cytosol]

267. Ferrioxamine G facilitated transport periplasm (FEROXGtpp)
   Ferrioxamine-G [periplasm] <=> Ferrioxamine-G [cytosol]

268. deoxy D ribose transport via proton symport periplasm (DRIBtpp)
   2-Deoxy-D-ribose [periplasm] + H [periplasm] <=> 2-Deoxy-D-ribose [cytosol] + H [cytosol]
   Genes: STM3792

269. Pyridoxal transport (PYDXtpp)
   Pyridoxal [periplasm] => Pyridoxal [cytosol]

270. Pyrdoxine transport (PYDXNtpp)
   Pyridoxine [periplasm] => Pyridoxine [cytosol]

271. hexanoate transport via proton symport, reversible (periplasm) (HEXt2rpp)
   H [periplasm] + Hexanoate-n-C60 [periplasm] <=> H [cytosol] + Hexanoate-n-C60 [cytosol]

272. 4-hydroxy-L-threonine transport (4HTHRtrpp)
   4-Hydroxy-L-threonine [periplasm] + H [periplasm] <=> 4-Hydroxy-L-threonine [cytosol] + H [cytosol]
   Genes: tdcC [STM3243]

273. L-gulonate transport (GULNLtpp)
   L-gulonate [periplasm] + H [periplasm] <=> L-gulonate [cytosol] + H [cytosol]

274. 1-deoxy-d-xyluose transport (DXYLUDtpp)
   1-deoxy-D-xylulose [periplasm] + H [periplasm] => 1-deoxy-D-xylulose [cytosol] + H [cytosol]

275. Formamide transport (FOAMtrpp)
   Formamide [cytosol] <=> Formamide [periplasm]

276. L arabinose transport via proton symport periplasm (ARBt2rpp)
   L-Arabinose [periplasm] + H [periplasm] <=> L-Arabinose [cytosol] + H [cytosol]
   Genes: araE [STM3016]

277. L arabinose transport via proton antiport periplasm (ARBt3ipp)
   L-Arabinose [cytosol] + H [periplasm] => L-Arabinose [periplasm] + H [cytosol]
   Genes: ydeA [STM1522]

278. LysineCadaverine antiporter periplasm (CADVtpp)
   1-5-Diaminopentane [cytosol] + H [periplasm] + L-Lysine [periplasm] => 1-5-Diaminopentane [periplasm] + H [cytosol] + L-Lysine [cytosol]
   Genes: cadB [STM2558]

279. L lysine transport out via proton antiport cytoplasm to periplasm (LYSt3pp)
   H [periplasm] + L-Lysine [cytosol] => H [cytosol] + L-Lysine [periplasm]
   Genes: yggA [STM3066]

280. L lysine transport via ABC system periplasm (LYSabcpp), EC 3.6.3.21
   ATP [cytosol] + H2O [cytosol] + L-Lysine [periplasm] => ADP [cytosol] + H [cytosol] + L-Lysine [cytosol] + Phosphate [cytosol]
   Genes: argT [STM2355] and hisM [STM2352] and hisP [STM2351] and hisQ [STM2353]

281. L lysine transport in via proton symport periplasm (LYSt2pp)
   H [periplasm] + L-Lysine [periplasm] => H [cytosol] + L-Lysine [cytosol]
   Genes: lysP [STM2200]

282. D carnitine transport via ABC system periplasm (CRNDabcpp)
   ATP [cytosol] + D-Carnitine [periplasm] + H2O [cytosol] => ADP [cytosol] + D-Carnitine [cytosol] + H [cytosol] + Phosphate [cytosol]
   Genes: proV [STM2809] and proW [STM2810] and proX [STM2811]

283. D carnitine outward transport H antiport (CRNDt2rpp)
   D-Carnitine [periplasm] + H [periplasm] <=> D-Carnitine [cytosol] + H [cytosol]
   Genes: proP [STM4290]

284. L carnitineD carnitine antiporter periplasm (CRNt8pp)
   D-Carnitine [cytosol] + L-Carnitine [periplasm] => D-Carnitine [periplasm] + L-Carnitine [cytosol]
   Genes: caiT [STM0074]

285. L cysteine export via ABC system cytoplasm to periplasm (CYSabc2pp), EC 3.6.3.21
   ATP [cytosol] + L-Cysteine [cytosol] + H2O [cytosol] => ADP [cytosol] + L-Cysteine [periplasm] + H [cytosol] + Phosphate [cytosol]
   Genes: cydC [STM0956] and cydD [STM0957]

286. L cysteine uptake via ABC system periplasm (CYSabcpp), EC 3.6.3.21
   ATP [cytosol] + L-Cysteine [periplasm] + H2O [cytosol] => ADP [cytosol] + L-Cysteine [cytosol] + H [cytosol] + Phosphate [cytosol]

287. L cysteine export via facilitated transport (CYStpp)
   L-Cysteine [cytosol] => L-Cysteine [periplasm]
   Genes: yfiK [STM2645] or ydeD [STM1517]

288. formate transport via proton symport uptake only periplasm (FORt2pp)
   Formate [periplasm] + H [periplasm] => Formate [cytosol] + H [cytosol]
   Genes: focA [STM0974]

289. formate transport via diffusion cytoplasm to periplasm (FORtppi)
   Formate [cytosol] => Formate [periplasm]
   Genes: focA [STM0974]

290. glutathione export via ABC system cytoplasm to periplasm (GTHRDabc2pp)
   ATP [cytosol] + Reduced-glutathione [cytosol] + H2O [cytosol] => ADP [cytosol] + Reduced-glutathione [periplasm] + H [cytosol] + Phosphate [cytosol]
   Genes: cydC [STM0956] and cydD [STM0957]

291. Reduced glutathione via ABC system periplasm (GTHRDabcpp)
   ATP [cytosol] + Reduced-glutathione [periplasm] + H2O [cytosol] => ADP [cytosol] + Reduced-glutathione [cytosol] + H [cytosol] + Phosphate [cytosol]
   Genes: yliA [STM0848] and yliB [STM0849] and yliC [STM0850] and yliD [STM0851]

292. Indole transport via proton symport irreversible periplasm (INDOLEt2pp)
   H [cytosol] + Indole [cytosol] => H [periplasm] + Indole [periplasm]
   Genes: acrE [STM3390] and acrF [STM3391]

293. Indole transport via proton symport reversible periplasm (INDOLEt2rpp)
   H [periplasm] + Indole [periplasm] <=> H [cytosol] + Indole [cytosol]
   Genes: mtr [STM3279]

294. melibiose transport in via symport periplasm (MELIBt2pp)
   H [periplasm] + Melibiose [periplasm] => H [cytosol] + Melibiose [cytosol]
   Genes: melB [STM4299]

295. melibiose transport in via antiport periplasm (MELIBt3ipp)
   H [periplasm] + Melibiose [cytosol] => H [cytosol] + Melibiose [periplasm]
   Genes: ydeA [STM1522]

296. L threonine transport via ABC system periplasm (THRabcpp)
   ATP [cytosol] + H2O [cytosol] + L-Threonine [periplasm] => ADP [cytosol] + H [cytosol] + Phosphate [cytosol] + L-Threonine [cytosol]
   Genes: livF [STM3560] and livG [STM3561] and livH [STM3563] and livJ [STM3567] and livM [STM3562]

297. L threonine efflux transport via proton antiport periplasm (THRt2pp)
   H [periplasm] + L-Threonine [cytosol] => H [cytosol] + L-Threonine [periplasm]
   Genes: ybiF [STM0832] or rhtC [STM3959]

298. L threonine reversible transport via proton symport periplasm (THRt2rpp)
   H [periplasm] + L-Threonine [periplasm] <=> H [cytosol] + L-Threonine [cytosol]
   Genes: tdcC [STM3243]

299. L threonine via sodium symport periplasm (THRt4pp)
   Sodium [periplasm] + L-Threonine [periplasm] => Sodium [cytosol] + L-Threonine [cytosol]
   Genes: ygjU [STM3225]